Exchange and demand reactions in Tetragenococcus halophilus NBRC 12172
Subsystem of KBase model GCF_000283615.1, a genome-scale metabolic model of Tetragenococcus halophilus NBRC 12172. It holds 96 reactions.

Boundary reactions, extracellular space, leaves the system: Gly-Gln; ARSENOBETAINE; BET; Gly-Cys; Choline sulfate; Cytosine; D-Mannitol; L-methionine R-oxide; Gly-Met; chromate; gly-asp-L; Vitamin B12; N-Acetyl-D-glucosamine; CELB; Butyro-betaine; Gly-Phe; Ornithine; Thyminose; Thiamin; D-Methionine; Sorbitol; Hg2+; Sucrose; Maltose; Nitrite; Ala-His; Uracil; Ursin; Cys-Gly; L-Malate; L-Glutamine; L-Valine; Ala-Gln; Cd2+; BIOT; Cbl; L-alanylglycine; Ala-Leu; L-Methionine S-oxide; GLUM; L-Arabinose; Pb; L-Methionine; Allantoin; CO2; Vitamin B12r; L-Arginine; Gly-Tyr; Carnitine; Riboflavin; Galactose; ala-L-asp-L; Gly-Leu; ala-L-glu-L; gly-glu-L; met-L-ala-L; Xylose; L-Leucine; 4-Hydroxy-benzylalcohol; D-Ribose; gly-pro-L; Glycerol; PPi; TRHL; L-Proline; Salicin; L-Isoleucine; Dulcose; D-Mannose; 2-Oxoglutarate; HYXN; Choline; Formate; ala-L-Thr-L; crotonobetaine; gly-asn-L; D-Fructose.
Boundary reactions, extracellular space, both ways: Fe2+; Ca2+; O2; H+; Sulfate; Cl-; Mn2+; fe3; K+; Co2+; Phosphate; Cu2+; Zn2+; Mg; D-Glucose; NH3; Na+; H2O.
Boundary reactions, cytosol, leaves the system: Biomass.